SRR9206446.asm1 (Gibbons-Lab/2021_microbiome_course_data): Carbohydrates and related molecules
Organism: an organism or community that the file does not name
11 reactions and 8 genes.
The model file names no subsystems; reactions are grouped by the subsystem or pathway that their identifiers have in BiGG, VMH, KEGG or MetaCyc, so a group may be only a fragment of its pathway.

1. Aldehyde dehydrogenase  aminoacetaldehyde  NAD (ALDD31_1)
   Aminoacetaldehyde C2H5NO + H2O + Nicotinamide adenine dinucleotide -> Glycine + 2 H+ + Nicotinamide adenine dinucleotide - reduced  (cytosol)

2. Arabinose reductase (ARABRr), EC 1.1.1.2, 1.1.1.21
   L-Arabinose + H+ + Nicotinamide adenine dinucleotide phosphate - reduced <-> L Arabinitol + Nicotinamide adenine dinucleotide phosphate  (cytosol)
   Genes: k141_36_128

3. Galactarate dehydratase (GALCTD_1), EC 4.2.1.42
   D Galactarate -> 5 Dehydro 4 deoxy D glucarate + H2O  (cytosol)
   Genes: k141_14_1

4. 5 dehydro 4 deoxyglucarate aldolase (GLCRAL_1), EC 4.1.2.20
   5 Dehydro 4 deoxy D glucarate -> 2 Hydroxy 3 oxopropanoate + Pyruvate  (cytosol)

5. 2 hydroxy 3 oxopropionate reductase  NAD (HOXPRx), EC 1.1.1.60
   (R)-Glycerate + Nicotinamide adenine dinucleotide <-> 2 Hydroxy 3 oxopropanoate + H+ + Nicotinamide adenine dinucleotide - reduced  (cytosol)

6. Glyoxalate carboligase (GLXCBL), EC 4.1.1.47
   2 Glyoxylate + H+ -> 2 Hydroxy 3 oxopropanoate + CO2  (cytosol)
   Genes: k141_68_17

7. Gluconokinase (GNKr), EC 2.7.1.12
   ATP + D Gluconate <-> 6-Phospho-D-gluconate + ADP + H+  (cytosol)
   Genes: k141_123_141

8. Inositol catabolic reactions  lumped (INSCR)
   2-Inosose + ATP -> ADP + Dihydroxyacetone phosphate + 2 H+ + Malonate semialdehyde  (cytosol)
   Genes: k141_68_17 and k141_93_26

9. Alpha N arabinofuranosidase (LAAF)
   Alpha L Arabinan + 3 H2O -> 3 L-Arabinose  (extracellular space)
   Genes: k141_49_65

10. B phosphoglucomutase (PGMT_B), EC 5.4.2.6
   Beta D glucose 6 phosphate <-> Beta D Glucose 1 phosphate  (cytosol)
   Genes: k141_83_9

11. Succinate dehydrogenase (SUCD5_BS)
   Flavin adenine dinucleotide reduced [cytosol] + 2 H+ [extracellular space] + Menaquinone 7 [cytosol] -> Flavin adenine dinucleotide oxidized [cytosol] + 2 H+ [cytosol] + Menaquinol 7 [cytosol]
   Genes: k141_19_95